EMBL GEMs Eubacterium hallii DSM 3353: Transport, Inner Membrane
Organism: Eubacterium hallii DSM 3353
79 reactions and 28 genes.
The model file names no subsystems; reactions are grouped by the subsystem or pathway that their identifiers have in BiGG, VMH, KEGG or MetaCyc, so a group may be only a fragment of its pathway.

reaction | equation | compartment | EC | gene rule | PMID
12DGR140tipp: 1,2 diacylglycerol transport via flipping (periplasm to cytoplasm, n-C14:0) | 1,2-Diacyl-sn-glycerol (ditetradecanoyl, n-C14:0) [periplasm] => 1,2-Diacyl-sn-glycerol (ditetradecanoyl, n-C14:0) [cytosol] | several | - | - | -
12DGR160tipp: 1,2 diacylglycerol transport via flipping (periplasm to cytoplasm, n-C16:0) | 1,2-Diacyl-sn-glycerol (dihexadecanoyl, n-C16:0) [periplasm] => 1,2-Diacyl-sn-glycerol (dihexadecanoyl, n-C16:0) [cytosol] | several | - | - | -
12DGR161tipp: 1,2 diacylglycerol transport via flipping (periplasm to cytoplasm, n-C16:1) | 1,2-Diacyl-sn-glycerol (dihexadec-9-enoyl, n-C16:1) [periplasm] => 1,2-Diacyl-sn-glycerol (dihexadec-9-enoyl, n-C16:1) [cytosol] | several | - | - | -
12DGR180tipp: 1,2 diacylglycerol transport via flipping (periplasm to cytoplasm, n-C18:0) | 1,2-Diacyl-sn-glycerol (dioctadecanoyl, n-C18:0) [periplasm] => 1,2-Diacyl-sn-glycerol (dioctadecanoyl, n-C18:0) [cytosol] | several | - | - | -
12DGR181tipp: 1,2 diacylglycerol transport via flipping (periplasm to cytoplasm, n-C18:1) | 1,2-Diacyl-sn-glycerol (dioctadec-11-enoyl, n-C18:1) [periplasm] => 1,2-Diacyl-sn-glycerol (dioctadec-11-enoyl, n-C18:1) [cytosol] | several | - | - | -
2AGPE141tipp: 2-Acyl-sn-glycero-3-phosphoethanolamine (n-C14:1) transporter via facilitated diffusion (periplasm) | 2-Acyl-sn-glycero-3-phosphoethanolamine (n-C14:1) [periplasm] => 2-Acyl-sn-glycero-3-phosphoethanolamine (n-C14:1) [cytosol] | several | - | - | -
2AGPG140tipp: 2-Acyl-sn-glycero-3-phosphoglycerol (n-C14:0) transporter via facilitated diffusion (periplasm) | 2-Acyl-sn-glycero-3-phosphoglycerol (n-C14:0) [periplasm] => 2-Acyl-sn-glycero-3-phosphoglycerol (n-C14:0) [cytosol] | several | - | - | -
2AGPG160tipp: 2-Acyl-sn-glycero-3-phosphoglycerol (n-C16:0) transporter via facilitated diffusion (periplasm) | 2-Acyl-sn-glycero-3-phosphoglycerol (n-C16:0) [periplasm] => 2-Acyl-sn-glycero-3-phosphoglycerol (n-C16:0) [cytosol] | several | - | - | -
2AGPG161tipp: 2-Acyl-sn-glycero-3-phosphoglycerol (n-C16:1) transporter via facilitated diffusion (periplasm) | 2-Acyl-sn-glycero-3-phosphoglycerol (n-C16:1) [periplasm] => 2-Acyl-sn-glycero-3-phosphoglycerol (n-C16:1) [cytosol] | several | - | - | -
2AGPG180tipp: 2-Acyl-sn-glycero-3-phosphoglycerol (n-C18:0) transporter via facilitated diffusion (periplasm) | 2-Acyl-sn-glycero-3-phosphoglycerol (n-C18:0) [periplasm] => 2-Acyl-sn-glycero-3-phosphoglycerol (n-C18:0) [cytosol] | several | - | - | -
2AGPG181tipp: 2-Acyl-sn-glycero-3-phosphoglycerol (n-C18:1) transporter via facilitated diffusion (periplasm) | 2-Acyl-sn-glycero-3-phosphoglycerol (n-C18:1) [periplasm] => 2-Acyl-sn-glycero-3-phosphoglycerol (n-C18:1) [cytosol] | several | - | - | -
3OXOADPt_pp: 3OXOADPt LPAREN pp RPAREN | H+ [periplasm] + 3-Oxoadipate [periplasm] <=> H+ [cytosol] + 3-Oxoadipate [cytosol] | several | - | - | -
4HOXPACt2pp: 4 hydroxyphenylacetate transport in via proton symport periplasm | H+ [periplasm] + 4-Hydroxyphenylacetate [periplasm] => H+ [cytosol] + 4-Hydroxyphenylacetate [cytosol] | several | - | KDJ91_RS15575 [WP_005349274_1] | -
ACt2rpp: Acetate reversible transport via proton symport (periplasm) | Acetate [periplasm] + H+ [periplasm] <=> Acetate [cytosol] + H+ [cytosol] | several | - | KDJ91_RS11135 [WP_005347119_1] | -
ACt4pp: Na+/Acetate symport (periplasm) | Acetate [periplasm] + Sodium [periplasm] <=> Acetate [cytosol] + Sodium [cytosol] | several | - | - | -
ADEt2rpp: Adenine transport via proton symport (reversible) (periplasm) | Adenine [periplasm] + H+ [periplasm] <=> Adenine [cytosol] + H+ [cytosol] | several | - | KDJ91_RS02760 [WP_005351159_1] | -
ARGAGMt7pp: Arginine/agmatine antiport (periplasm) | Agmatine [cytosol] + L-Arginine [periplasm] <=> L-Arginine [cytosol] + Agmatine [periplasm] | several | - | - | -
ASPt2_2pp: Aspartate transport via proton symport (2 H) (periplasm) | L-Aspartate [periplasm] + 2 H+ [periplasm] => L-Aspartate [cytosol] + 2 H+ [cytosol] | several | - | KDJ91_RS11135 [WP_005347119_1] | -
ASPt2pp: L-aspartate transport in via proton symport (periplasm) | L-Aspartate [periplasm] + H+ [periplasm] => L-Aspartate [cytosol] + H+ [cytosol] | several | - | KDJ91_RS08270 [WP_022169833_1] | -
CELBpts: Cellobiose transport via PEPPyr PTS | Phosphoenolpyruvate [cytosol] + Cellobiose [extracellular space] => Pyruvate [cytosol] + 6pgg c [cytosol] | several | - | - | -
CUabcpp: Copper transport via ABC system (periplasm) | ATP [cytosol] + H2O [cytosol] + Cu2+ [periplasm] => ADP [cytosol] + Cu2+ [cytosol] + H+ [cytosol] + Phosphate [cytosol] | several | 3.6.3.4 | KDJ91_RS03190 [WP_005344643_1] and WP_005346930.1 and WP_044922346.1 | -
FALDtpp: Formaldehyde transport via diffusion (periplasm) | Formaldehyde [periplasm] <=> Formaldehyde [cytosol] | several | - | none (spontaneous) | -
FE2Gabcpp: Iron (II) transport via ABC system (GTP) (periplasm) | GTP [cytosol] + H2O [cytosol] + Fe2+ [periplasm] => Fe2+ [cytosol] + GDP [cytosol] + H+ [cytosol] + Phosphate [cytosol] | several | - | ychF [WP_005349155_1] | -
FE3Gabcpp: Iron (III) transport via ABC system (GTP) (periplasm) | GTP [cytosol] + H2O [cytosol] + Fe3+ [periplasm] => Fe3+ [cytosol] + GDP [cytosol] + H+ [cytosol] + Phosphate [cytosol] | several | - | ychF [WP_005349155_1] | -
FEENTER2tpp: Enterochelin transport2 via ABC system periplasm | ATP [cytosol] + Enterochelin [cytosol] + H2O [cytosol] => ADP [cytosol] + H+ [cytosol] + Phosphate [cytosol] + Enterochelin [periplasm] | several | - | KDJ91_RS01430 [WP_005349575_1] | -
FRUpts2pp: Fructose transport via PEP:Pyr PTS (f6p generating) (periplasm) | Phosphoenolpyruvate [cytosol] + D-Fructose [periplasm] => D-Fructose 6-phosphate [cytosol] + Pyruvate [cytosol] | several | - | (KDJ91_RS05065 [WP_005348076_1] and KDJ91_RS05245 [WP_005348152_1] and KDJ91_RS05255 [WP_005348154_1] and KDJ91_RS05250 [WP_022169792_1]) or (KDJ91_RS05065 [WP_005348076_1] and ptsP [WP_005348078_1] and KDJ91_RS05245 [WP_005348152_1] and KDJ91_RS05255 [WP_005348154_1] and KDJ91_RS05250 [WP_022169792_1]) | -
FUMt2_2pp: Fumarate transport via proton symport (2 H) (periplasm) | Fumarate [periplasm] + 2 H+ [periplasm] => Fumarate [cytosol] + 2 H+ [cytosol] | several | - | KDJ91_RS11135 [WP_005347119_1] | -
GALabcpp: D-galactose transport via ABC system (periplasm) | ATP [cytosol] + H2O [cytosol] + D-Galactose [periplasm] => ADP [cytosol] + D-Galactose [cytosol] + H+ [cytosol] + Phosphate [cytosol] | several | 3.6.3.17 | KDJ91_RS02665 [WP_005347714_1] and KDJ91_RS02670 [WP_005347716_1] and KDJ91_RS02705 [WP_005347731_1] | -
GLCabcpp: D-glucose transport via ABC system (periplasm) | ATP [cytosol] + H2O [cytosol] + D-Glucose [periplasm] => ADP [cytosol] + D-Glucose [cytosol] + H+ [cytosol] + Phosphate [cytosol] | several | 3.6.3.17 | KDJ91_RS02665 [WP_005347714_1] and KDJ91_RS02670 [WP_005347716_1] and KDJ91_RS02705 [WP_005347731_1] | -
GLCptspp: D-glucose transport via PEP:Pyr PTS (periplasm) | Phosphoenolpyruvate [cytosol] + D-Glucose [periplasm] => D-Glucose 6-phosphate [cytosol] + Pyruvate [cytosol] | several | - | (KDJ91_RS05065 [WP_005348076_1] and KDJ91_RS05245 [WP_005348152_1] and KDJ91_RS05255 [WP_005348154_1] and KDJ91_RS05250 [WP_022169792_1]) or (KDJ91_RS05065 [WP_005348076_1] and ptsP [WP_005348078_1] and KDJ91_RS05245 [WP_005348152_1] and KDJ91_RS05255 [WP_005348154_1] and KDJ91_RS05250 [WP_022169792_1]) | -
GLUt2rpp: L-glutamate transport via proton symport, reversible (periplasm) | L-Glutamate [periplasm] + H+ [periplasm] <=> L-Glutamate [cytosol] + H+ [cytosol] | several | - | KDJ91_RS08270 [WP_022169833_1] | -
GLUt4pp: Na+/glutamate symport (periplasm) | L-Glutamate [periplasm] + Sodium [periplasm] => L-Glutamate [cytosol] + Sodium [cytosol] | several | - | gltS [WP_005345526_1] | -
GLYC3Pt6pp: Glycerol-3-phosphate : phosphate antiporter (periplasm) | Phosphate [cytosol] + Glycerol 3-phosphate [periplasm] => Glycerol 3-phosphate [cytosol] + Phosphate [periplasm] | several | - | - | -
GLYCtpp: Glycerol transport via channel (periplasm) | Glycerol [cytosol] <=> Glycerol [periplasm] | several | - | none (spontaneous) | -
H2Otpp: H2O transport via diffusion (periplasm) | H2O [periplasm] <=> H2O [cytosol] | several | - | none (spontaneous) | -
LALALGLUtpp: L-alanyl-L-glutamate transport in via proton symport (periplasm) | L-alanine-L-glutamate [periplasm] + H+ [periplasm] => L-alanine-L-glutamate [cytosol] + H+ [cytosol] | several | - | - | -
LCTSt3ipp: Lactose transport via proton aniport (periplasm) | Lactose [cytosol] + H+ [periplasm] => H+ [cytosol] + Lactose [periplasm] | several | - | KDJ91_RS02170 [WP_005345741_1] | -
MALt2_2pp: Malate transport via proton symport (2 H) (periplasm) | 2 H+ [periplasm] + L-Malate [periplasm] => 2 H+ [cytosol] + L-Malate [cytosol] | several | - | KDJ91_RS11135 [WP_005347119_1] | -
MEOHtrpp: Methanol reversible transport via diffusion (periplasm) | Methanol [periplasm] <=> Methanol [cytosol] | several | - | none (spontaneous) | -
PA120abcpp: Phosphatidate transport via ABC system (n-C12:0, periplasm) | ATP [cytosol] + H2O [cytosol] + 1,2-didodecanoyl-sn-glycerol 3-phosphate [cytosol] => ADP [cytosol] + H+ [cytosol] + Phosphate [cytosol] + 1,2-didodecanoyl-sn-glycerol 3-phosphate [periplasm] | several | - | KDJ91_RS07940 [WP_005343592_1] or KDJ91_RS14850 [WP_005349718_1] | -
PA180abcpp: Phosphatidate transport via ABC system (n-C18:0, periplasm) | ATP [cytosol] + H2O [cytosol] + 1,2-dioctadecanoyl-sn-glycerol 3-phosphate [cytosol] => ADP [cytosol] + H+ [cytosol] + Phosphate [cytosol] + 1,2-dioctadecanoyl-sn-glycerol 3-phosphate [periplasm] | several | - | KDJ91_RS07940 [WP_005343592_1] or KDJ91_RS14850 [WP_005349718_1] | -
PA181abcpp: Phosphatidate transport via ABC system (n-C18:1, periplasm) | ATP [cytosol] + H2O [cytosol] + 1,2-dioctadec-11-enoyl-sn-glycerol 3-phosphate [cytosol] => ADP [cytosol] + H+ [cytosol] + Phosphate [cytosol] + 1,2-dioctadec-11-enoyl-sn-glycerol 3-phosphate [periplasm] | several | - | KDJ91_RS07940 [WP_005343592_1] or KDJ91_RS14850 [WP_005349718_1] | -
PE120abcpp: Phosphatidylethanolamine transport via ABC system (n-C12:0, periplasm) | ATP [cytosol] + H2O [cytosol] + Phosphatidylethanolamine (didodecanoyl, n-C12:0) [cytosol] => ADP [cytosol] + H+ [cytosol] + Phosphate [cytosol] + Phosphatidylethanolamine (didodecanoyl, n-C12:0) [periplasm] | several | - | KDJ91_RS07940 [WP_005343592_1] or KDJ91_RS08630 [WP_005346613_1] or KDJ91_RS14850 [WP_005349718_1] | -
PE140abcpp: Phosphatidylethanolamine transport via ABC system (n-C14:0, periplasm) | ATP [cytosol] + H2O [cytosol] + Phosphatidylethanolamine (ditetradecanoyl, n-C14:0) [cytosol] => ADP [cytosol] + H+ [cytosol] + Phosphate [cytosol] + Phosphatidylethanolamine (ditetradecanoyl, n-C14:0) [periplasm] | several | - | KDJ91_RS07940 [WP_005343592_1] or KDJ91_RS14850 [WP_005349718_1] | -
PE141abcpp: Phosphatidylethanolamine transport via ABC system (n-C14:1, periplasm) | ATP [cytosol] + H2O [cytosol] + Phosphatidylethanolamine (ditetradec-7-enoyl, n-C14:1) [cytosol] => ADP [cytosol] + H+ [cytosol] + Phosphate [cytosol] + Phosphatidylethanolamine (ditetradec-7-enoyl, n-C14:1) [periplasm] | several | - | KDJ91_RS07940 [WP_005343592_1] or KDJ91_RS14850 [WP_005349718_1] | -
PE160abcpp: Phosphatidylethanolamine transport via ABC system (n-C16:0, periplasm) | ATP [cytosol] + H2O [cytosol] + Phosphatidylethanolamine (dihexadecanoyl, n-C16:0) [cytosol] => ADP [cytosol] + H+ [cytosol] + Phosphate [cytosol] + Phosphatidylethanolamine (dihexadecanoyl, n-C16:0) [periplasm] | several | - | KDJ91_RS07940 [WP_005343592_1] or KDJ91_RS08630 [WP_005346613_1] or KDJ91_RS14850 [WP_005349718_1] | -
PE161abcpp: Phosphatidylethanolamine transport via ABC system (n-C16:1, periplasm) | ATP [cytosol] + H2O [cytosol] + Phosphatidylethanolamine (dihexadec-9enoyl, n-C16:1) [cytosol] => ADP [cytosol] + H+ [cytosol] + Phosphate [cytosol] + Phosphatidylethanolamine (dihexadec-9enoyl, n-C16:1) [periplasm] | several | - | KDJ91_RS07940 [WP_005343592_1] or KDJ91_RS08630 [WP_005346613_1] or KDJ91_RS14850 [WP_005349718_1] | -
PE180abcpp: Phosphatidylethanolamine transport via ABC system (n-C18:0, periplasm) | ATP [cytosol] + H2O [cytosol] + Phosphatidylethanolamine (dioctadecanoyl, n-C18:0) [cytosol] => ADP [cytosol] + H+ [cytosol] + Phosphate [cytosol] + Phosphatidylethanolamine (dioctadecanoyl, n-C18:0) [periplasm] | several | - | KDJ91_RS07940 [WP_005343592_1] or KDJ91_RS08630 [WP_005346613_1] or KDJ91_RS14850 [WP_005349718_1] | -
PE181abcpp: Phosphatidylethanolamine transport via ABC system (n-C18:1, periplasm) | ATP [cytosol] + H2O [cytosol] + Phosphatidylethanolamine (dioctadec-11-enoyl, n-C18:1) [cytosol] => ADP [cytosol] + H+ [cytosol] + Phosphate [cytosol] + Phosphatidylethanolamine (dioctadec-11-enoyl, n-C18:1) [periplasm] | several | - | KDJ91_RS07940 [WP_005343592_1] or KDJ91_RS08630 [WP_005346613_1] or KDJ91_RS14850 [WP_005349718_1] | -
PG120abcpp: Phosphatidylglycerol transport via ABC system (n-C12:0, periplasm) | ATP [cytosol] + H2O [cytosol] + Phosphatidylglycerol (didodecanoyl, n-C12:0) [cytosol] => ADP [cytosol] + H+ [cytosol] + Phosphate [cytosol] + Phosphatidylglycerol (didodecanoyl, n-C12:0) [periplasm] | several | - | KDJ91_RS07940 [WP_005343592_1] or KDJ91_RS14850 [WP_005349718_1] | -
PG140abcpp: Phosphatidylglycerol transport via ABC system (n-C14:0, periplasm) | ATP [cytosol] + H2O [cytosol] + Phosphatidylglycerol (ditetradecanoyl, n-C14:0) [cytosol] => ADP [cytosol] + H+ [cytosol] + Phosphate [cytosol] + Phosphatidylglycerol (ditetradecanoyl, n-C14:0) [periplasm] | several | - | KDJ91_RS07940 [WP_005343592_1] or KDJ91_RS14850 [WP_005349718_1] | -
PG160abcpp: Phosphatidylglycerol transport via ABC system (n-C16:0, periplasm) | ATP [cytosol] + H2O [cytosol] + Phosphatidylglycerol (dihexadecanoyl, n-C16:0) [cytosol] => ADP [cytosol] + H+ [cytosol] + Phosphate [cytosol] + Phosphatidylglycerol (dihexadecanoyl, n-C16:0) [periplasm] | several | - | KDJ91_RS07940 [WP_005343592_1] or KDJ91_RS14850 [WP_005349718_1] | -
PG161abcpp: Phosphatidylglycerol transport via ABC system (n-C16:1, periplasm) | ATP [cytosol] + H2O [cytosol] + Phosphatidylglycerol (dihexadec-9-enoyl, n-C16:1) [cytosol] => ADP [cytosol] + H+ [cytosol] + Phosphate [cytosol] + Phosphatidylglycerol (dihexadec-9-enoyl, n-C16:1) [periplasm] | several | - | KDJ91_RS07940 [WP_005343592_1] or KDJ91_RS14850 [WP_005349718_1] | -
PG180abcpp: Phosphatidylglycerol transport via ABC system (n-C18:0, periplasm) | ATP [cytosol] + H2O [cytosol] + Phosphatidylglycerol (dioctadecanoyl, n-C18:0) [cytosol] => ADP [cytosol] + H+ [cytosol] + Phosphate [cytosol] + Phosphatidylglycerol (dioctadecanoyl, n-C18:0) [periplasm] | several | - | KDJ91_RS07940 [WP_005343592_1] or KDJ91_RS14850 [WP_005349718_1] | -
PG181abcpp: Phosphatidylglycerol transport via ABC system (n-C18:1, periplasm) | ATP [cytosol] + H2O [cytosol] + Phosphatidylglycerol (dioctadec-11-enoyl, n-C18:1) [cytosol] => ADP [cytosol] + H+ [cytosol] + Phosphate [cytosol] + Phosphatidylglycerol (dioctadec-11-enoyl, n-C18:1) [periplasm] | several | - | KDJ91_RS07940 [WP_005343592_1] or KDJ91_RS14850 [WP_005349718_1] | -
PGP120abcpp: Phosphatidylglycerophosphate transport via ABC system (n-C12:0, periplasm) | ATP [cytosol] + H2O [cytosol] + Phosphatidylglycerophosphate (didodecanoyl, n-C12:0) [cytosol] => ADP [cytosol] + H+ [cytosol] + Phosphate [cytosol] + Phosphatidylglycerophosphate (didodecanoyl, n-C12:0) [periplasm] | several | - | KDJ91_RS07940 [WP_005343592_1] or KDJ91_RS08630 [WP_005346613_1] or KDJ91_RS14850 [WP_005349718_1] | -
PGP140abcpp: Phosphatidylglycerophosphate transport via ABC system (n-C14:0, periplasm) | ATP [cytosol] + H2O [cytosol] + Phosphatidylglycerophosphate (ditetradecanoyl, n-C14:0) [cytosol] => ADP [cytosol] + H+ [cytosol] + Phosphate [cytosol] + Phosphatidylglycerophosphate (ditetradecanoyl, n-C14:0) [periplasm] | several | - | KDJ91_RS07940 [WP_005343592_1] or KDJ91_RS14850 [WP_005349718_1] | -
PGP160abcpp: Phosphatidylglycerophosphate transport via ABC system (n-C16:0, periplasm) | ATP [cytosol] + H2O [cytosol] + Phosphatidylglycerophosphate (dihexadecanoyl, n-C16:0) [cytosol] => ADP [cytosol] + H+ [cytosol] + Phosphate [cytosol] + Phosphatidylglycerophosphate (dihexadecanoyl, n-C16:0) [periplasm] | several | - | KDJ91_RS07940 [WP_005343592_1] or KDJ91_RS08630 [WP_005346613_1] or KDJ91_RS14850 [WP_005349718_1] | -
PGP161abcpp: Phosphatidylglycerophosphate transport via ABC system (n-C16:1, periplasm) | ATP [cytosol] + H2O [cytosol] + Phosphatidylglycerophosphate (dihexadec-9-enoyl, n-C16:1) [cytosol] => ADP [cytosol] + H+ [cytosol] + Phosphate [cytosol] + Phosphatidylglycerophosphate (dihexadec-9-enoyl, n-C16:1) [periplasm] | several | - | KDJ91_RS07940 [WP_005343592_1] or KDJ91_RS08630 [WP_005346613_1] or KDJ91_RS14850 [WP_005349718_1] | -
PGP180abcpp: Phosphatidylglycerophosphate transport via ABC system (n-C18:0, periplasm) | ATP [cytosol] + H2O [cytosol] + Phosphatidylglycerophosphate (dioctadecanoyl, n-C18:0) [cytosol] => ADP [cytosol] + H+ [cytosol] + Phosphate [cytosol] + Phosphatidylglycerophosphate (dioctadecanoyl, n-C18:0) [periplasm] | several | - | KDJ91_RS07940 [WP_005343592_1] or KDJ91_RS08630 [WP_005346613_1] or KDJ91_RS14850 [WP_005349718_1] | -
PGP181abcpp: Phosphatidylglycerophosphate transport via ABC system (n-C18:1, periplasm) | ATP [cytosol] + H2O [cytosol] + Phosphatidylglycerophosphate (dioctadec-11-enoyl, n-C18:1) [cytosol] => ADP [cytosol] + H+ [cytosol] + Phosphate [cytosol] + Phosphatidylglycerophosphate (dioctadec-11-enoyl, n-C18:1) [periplasm] | several | - | KDJ91_RS07940 [WP_005343592_1] or KDJ91_RS08630 [WP_005346613_1] or KDJ91_RS14850 [WP_005349718_1] | -
PHEMEabcpp: Protoheme transport via ABC system (periplasm) | ATP [cytosol] + H2O [cytosol] + Protoheme [cytosol] => ADP [cytosol] + H+ [cytosol] + Phosphate [cytosol] + Protoheme [periplasm] | several | 3.6.3.41 | - | -
PIt7ipp: Phosphate transport in via three Na+ symporter (periplasm) | 3 Sodium [periplasm] + Phosphate [periplasm] => 3 Sodium [cytosol] + Phosphate [cytosol] | several | - | KDJ91_RS01975 [WP_005351765_1] | -
PNTOt4pp: Pantothenate sodium symporter (periplasm) | Sodium [periplasm] + (R)-Pantothenate [periplasm] => Sodium [cytosol] + (R)-Pantothenate [cytosol] | several | - | panF [WP_005343356_1] | -
PPA_1pp: Inorganic diphosphatase (one proton translocation) (periplasm) | H2O [cytosol] + Diphosphate [cytosol] => 2 Phosphate [cytosol] + H+ [periplasm] | several | 3.6.1.1 | KDJ91_RS08575 [WP_022170705_1] | -
PPALtpp: Propanal transport via channel (periplasm) | Propanal [cytosol] <=> Propanal [periplasm] | several | - | - | -
QUIN2tpp: Quinate transport (periplasm) | Quinate [periplasm] <=> Quinate [cytosol] | several | - | - | -
SALCHS4abcpp: Salmochelin S4 transport via ABC system periplasm | ATP [cytosol] + H2O [cytosol] + Salmochelin-S4 [cytosol] => ADP [cytosol] + H+ [cytosol] + Phosphate [cytosol] + Salmochelin-S4 [periplasm] | several | - | KDJ91_RS01430 [WP_005349575_1] | -
SERt4pp: L-serine via sodium symport (periplasm) | Sodium [periplasm] + L-Serine [periplasm] => Sodium [cytosol] + L-Serine [cytosol] | several | - | sstT [WP_005349216_1] | -
THRt4pp: L-threonine  via sodium symport (periplasm) | Sodium [periplasm] + L-Threonine [periplasm] => Sodium [cytosol] + L-Threonine [cytosol] | several | - | sstT [WP_005349216_1] | -
XYLUt2pp: L-xylulose transport in via proton symport (periplasm) | H+ [periplasm] + L-Xylulose [periplasm] => H+ [cytosol] + L-Xylulose [cytosol] | several | - | - | -
ARBt2rpp: L-arabinose transport via proton symport (periplasm) | L-Arabinose [periplasm] + H+ [periplasm] <=> L-Arabinose [cytosol] + H+ [cytosol] | several | - | - | -
ARBt3ipp: L-arabinose transport via proton antiport (periplasm) | L-Arabinose [cytosol] + H+ [periplasm] => H+ [cytosol] + L-Arabinose [periplasm] | several | - | KDJ91_RS02170 [WP_005345741_1] | -
DARBt2rpp: D-arabinose transport via proton symport (periplasm) | H+ [periplasm] + D Arabinose [periplasm] => H+ [cytosol] + D Arabinose [cytosol] | several | - | - | -
DARBt3ipp: D-arabinose transport via proton antiport (periplasm) | H+ [periplasm] + D Arabinose [cytosol] => H+ [cytosol] + D Arabinose [periplasm] | several | - | KDJ91_RS02170 [WP_005345741_1] or WP_005348300.1 | -
MELIBt2pp: Melibiose transport in via symport (periplasm) | H+ [periplasm] + Melibiose [periplasm] => H+ [cytosol] + Melibiose [cytosol] | several | - | melB [WP_005349739_1] | -
MELIBt3ipp: Melibiose transport in via antiport (periplasm) | Melibiose [cytosol] + H+ [periplasm] => H+ [cytosol] + Melibiose [periplasm] | several | - | KDJ91_RS02170 [WP_005345741_1] | -
SUCCt2_2pp: Succinate transport via proton symport (2 H) (periplasm) | 2 H+ [periplasm] + Succinate [periplasm] => 2 H+ [cytosol] + Succinate [cytosol] | several | - | KDJ91_RS11135 [WP_005347119_1] | -
SUCCt3pp: Succinate transport out via proton antiport (periplasm) | Succinate [cytosol] + H+ [periplasm] => H+ [cytosol] + Succinate [periplasm] | several | - | - | -